One subsystem of Model Exported from COBRA Toolbox (hongzhonglu/yeast_GEM_multi_omics_analysis), a genome-scale metabolic model of Saccharomyces cerevisiae S288C: 353 reactions and 28 genes (part 2 of 2).

reaction | equation | compartment | EC | gene rule | PMID
dihydroxyacetone phosphate acyltransferase (16:1), ER membrane | 2 H+ + palmitoleoyl-CoA(4-) + dihydroxyacetone phosphate => CoA + acylglycerone phosphate (16:1) | cytoplasm | - | SCT1 or GPT2 | -
dihydroxyacetone phosphate acyltransferase (18:0), ER membrane | 2 H+ + stearoyl-CoA + dihydroxyacetone phosphate => CoA + acylglycerone phosphate (18:0) | cytoplasm | - | GPT2 | -
dihydroxyacetone phosphate acyltransferase (18:1), ER membrane | 2 H+ + oleoyl-CoA + dihydroxyacetone phosphate => CoA + acylglycerone phosphate (18:1) | cytoplasm | - | GPT2 | -
glycerol-3-phosphate acyltransferase (16:0), lipid particle | glycerol 3-phosphate + 2 H+ + palmitoyl-CoA => CoA + 1-acyl-sn-glycerol 3-phosphate (16:0) | cytoplasm | - | GPT2 | -
1-acyl-sn-glycerol-3-phosphate acyltransferase (1-16:0, 2-18:1), lipid particle | oleoyl-CoA + 1-acyl-sn-glycerol 3-phosphate (16:0) => CoA + phosphatidate (1-16:0, 2-18:1) | cytoplasm | - | SLC1 or TGL4 or TGL5 | -
glycerol-3-phosphate acyltransferase (16:1), lipid particle | glycerol 3-phosphate + 2 H+ + palmitoleoyl-CoA(4-) => CoA + 1-acyl-sn-glycerol 3-phosphate (16:1) | cytoplasm | - | GPT2 | -
1-acyl-sn-glycerol-3-phosphate acyltransferase (1-16:1, 2-18:1), lipid particle | oleoyl-CoA + 1-acyl-sn-glycerol 3-phosphate (16:1) => CoA + phosphatidate (1-16:1, 2-18:1) | cytoplasm | - | SLC1 or TGL4 or TGL5 | -
glycerol-3-phosphate acyltransferase (18:0), lipid particle | glycerol 3-phosphate + 2 H+ + stearoyl-CoA => CoA + 1-acyl-sn-glycerol 3-phosphate (18:0) | cytoplasm | - | GPT2 | -
1-acyl-sn-glycerol-3-phosphate acyltransferase (1-18:0, 2-18:1), lipid particle | oleoyl-CoA + 1-acyl-sn-glycerol 3-phosphate (18:0) => CoA + phosphatidate (1-18:0, 2-18:1) | cytoplasm | - | SLC1 or TGL4 or TGL5 | -
glycerol-3-phosphate acyltransferase (18:1), lipid particle | glycerol 3-phosphate + 2 H+ + oleoyl-CoA => CoA + 1-acyl-sn-glycerol 3-phosphate (18:1) | cytoplasm | - | GPT2 | -
1-acyl-sn-glycerol-3-phosphate acyltransferase (1-18:1, 2-18:1), lipid particle | oleoyl-CoA + 1-acyl-sn-glycerol 3-phosphate (18:1) => CoA + phosphatidate (1-18:1, 2-18:1) | cytoplasm | - | SLC1 or TGL4 or TGL5 | -
dihydroxyacetone phosphate acyltransferase (16:0), lipid particle | dihydroxyacetone phosphate + 2 H+ + palmitoyl-CoA => CoA + acylglycerone phosphate (16:0) | cytoplasm | - | GPT2 | -
dihydroxyacetone phosphate acyltransferase (16:1), lipid particle | dihydroxyacetone phosphate + 2 H+ + palmitoleoyl-CoA(4-) => CoA + acylglycerone phosphate (16:1) | cytoplasm | - | GPT2 | -
dihydroxyacetone phosphate acyltransferase (18:0), lipid particle | dihydroxyacetone phosphate + 2 H+ + stearoyl-CoA => CoA + acylglycerone phosphate (18:0) | cytoplasm | - | GPT2 | -
dihydroxyacetone phosphate acyltransferase (18:1), lipid particle | dihydroxyacetone phosphate + 2 H+ + oleoyl-CoA => CoA + acylglycerone phosphate (18:1) | cytoplasm | - | GPT2 | -
diacylglycerol acyltransferase (1-16:0, 2-16:1, 3-16:0), ER membrane | palmitoyl-CoA + diglyceride (1-16:0, 2-16:1) => CoA + triglyceride (1-16:0, 2-16:1, 3-16:0) | cytoplasm | - | ARE1 or ARE2 or DGA1 | -
diacylglycerol acyltransferase (1-16:0, 2-18:1, 3-16:0), ER membrane | palmitoyl-CoA + diglyceride (1-16:0, 2-18:1) => CoA + triglyceride (1-16:0, 2-18:1, 3-16:0) | cytoplasm | - | ARE1 or ARE2 or DGA1 | -
diacylglycerol acyltransferase (1-16:1, 2-18:1, 3-16:0), ER membrane | palmitoyl-CoA + diglyceride (1-16:1, 2-18:1) => CoA + triglyceride (1-16:1, 2-18:1, 3-16:0) | cytoplasm | - | ARE1 or ARE2 or DGA1 | -
diacylglycerol acyltransferase (1-18:0, 2-16:1, 3-16:0), ER membrane | palmitoyl-CoA + diglyceride (1-18:0, 2-16:1) => CoA + triglyceride (1-18:0, 2-16:1, 3-16:0) | cytoplasm | - | ARE1 or ARE2 or DGA1 | -
diacylglycerol acyltransferase (1-18:0, 2-18:1, 3-16:0), ER membrane | palmitoyl-CoA + diglyceride (1-18:0, 2-18:1) => CoA + triglyceride (1-18:0, 2-18:1, 3-16:0) | cytoplasm | - | ARE1 or ARE2 or DGA1 | -
diacylglycerol acyltransferase (1-18:1, 2-16:1, 3-16:0), ER membrane | palmitoyl-CoA + diglyceride (1-18:1, 2-16:1) => CoA + triglyceride (1-18:1, 2-16:1, 3-16:0) | cytoplasm | - | ARE1 or ARE2 or DGA1 | -
diacylglycerol acyltransferase (1-18:1, 2-18:1, 3-16:0), ER membrane | palmitoyl-CoA + diglyceride (1-18:1, 2-18:1) => CoA + triglyceride (1-18:1, 2-18:1, 3-16:0) | cytoplasm | - | ARE1 or ARE2 or DGA1 | -
diacylglycerol acyltransferase (1-16:0, 2-16:1, 3-16:1), ER membrane | palmitoleoyl-CoA(4-) + diglyceride (1-16:0, 2-16:1) => CoA + triglyceride (1-16:0, 2-16:1, 3-16:1) | cytoplasm | - | ARE1 or ARE2 or DGA1 | -
diacylglycerol acyltransferase (1-16:0, 2-18:1, 3-16:1), ER membrane | palmitoleoyl-CoA(4-) + diglyceride (1-16:0, 2-18:1) => CoA + triglyceride (1-16:0, 2-18:1, 3-16:1) | cytoplasm | - | ARE1 or ARE2 or DGA1 | -
diacylglycerol acyltransferase (1-16:1, 2-18:1, 3-16:1), ER membrane | palmitoleoyl-CoA(4-) + diglyceride (1-16:1, 2-18:1) => CoA + triglyceride (1-16:1, 2-18:1, 3-16:1) | cytoplasm | - | ARE1 or ARE2 or DGA1 | -
diacylglycerol acyltransferase (1-18:0, 2-16:1, 3-16:1), ER membrane | palmitoleoyl-CoA(4-) + diglyceride (1-18:0, 2-16:1) => CoA + triglyceride (1-18:0, 2-16:1, 3-16:1) | cytoplasm | - | ARE1 or ARE2 or DGA1 | -
diacylglycerol acyltransferase (1-18:0, 2-18:1, 3-16:1), ER membrane | palmitoleoyl-CoA(4-) + diglyceride (1-18:0, 2-18:1) => CoA + triglyceride (1-18:0, 2-18:1, 3-16:1) | cytoplasm | - | ARE1 or ARE2 or DGA1 | -
diacylglycerol acyltransferase (1-18:1, 2-16:1, 3-16:1), ER membrane | palmitoleoyl-CoA(4-) + diglyceride (1-18:1, 2-16:1) => CoA + triglyceride (1-18:1, 2-16:1, 3-16:1) | cytoplasm | - | ARE1 or ARE2 or DGA1 | -
diacylglycerol acyltransferase (1-18:1, 2-18:1, 3-16:1), ER membrane | palmitoleoyl-CoA(4-) + diglyceride (1-18:1, 2-18:1) => CoA + triglyceride (1-18:1, 2-18:1, 3-16:1) | cytoplasm | - | ARE1 or ARE2 or DGA1 | -
diacylglycerol acyltransferase (1-16:0, 2-16:1, 3-18:0), ER membrane | stearoyl-CoA + diglyceride (1-16:0, 2-16:1) => CoA + triglyceride (1-16:0, 2-16:1, 3-18:0) | cytoplasm | - | ARE1 or ARE2 or DGA1 | -
diacylglycerol acyltransferase (1-16:0, 2-18:1, 3-18:0), ER membrane | stearoyl-CoA + diglyceride (1-16:0, 2-18:1) => CoA + triglyceride (1-16:0, 2-18:1, 3-18:0) | cytoplasm | - | ARE1 or ARE2 or DGA1 | -
diacylglycerol acyltransferase (1-16:1, 2-18:1, 3-18:0), ER membrane | stearoyl-CoA + diglyceride (1-16:1, 2-18:1) => CoA + triglyceride (1-16:1, 2-18:1, 3-18:0) | cytoplasm | - | ARE1 or ARE2 or DGA1 | -
diacylglycerol acyltransferase (1-18:0, 2-16:1, 3-18:0), ER membrane | stearoyl-CoA + diglyceride (1-18:0, 2-16:1) => CoA + triglyceride (1-18:0, 2-16:1, 3-18:0) | cytoplasm | - | ARE1 or ARE2 or DGA1 | -
diacylglycerol acyltransferase (1-18:0, 2-18:1, 3-18:0), ER membrane | stearoyl-CoA + diglyceride (1-18:0, 2-18:1) => CoA + triglyceride (1-18:0, 2-18:1, 3-18:0) | cytoplasm | - | ARE1 or ARE2 or DGA1 | -
diacylglycerol acyltransferase (1-18:1, 2-16:1, 3-18:0), ER membrane | stearoyl-CoA + diglyceride (1-18:1, 2-16:1) => CoA + triglyceride (1-18:1, 2-16:1, 3-18:0) | cytoplasm | - | ARE1 or ARE2 or DGA1 | -
diacylglycerol acyltransferase (1-18:1, 2-18:1, 3-18:0), ER membrane | stearoyl-CoA + diglyceride (1-18:1, 2-18:1) => CoA + triglyceride (1-18:1, 2-18:1, 3-18:0) | cytoplasm | - | ARE1 or ARE2 or DGA1 | -
diacylglycerol acyltransferase (1-16:0, 2-16:1, 3-18:1), ER membrane | oleoyl-CoA + diglyceride (1-16:0, 2-16:1) => CoA + triglyceride (1-16:0, 2-16:1, 3-18:1) | cytoplasm | - | ARE1 or ARE2 or DGA1 | -
diacylglycerol acyltransferase (1-16:0, 2-18:1, 3-18:1), ER membrane | oleoyl-CoA + diglyceride (1-16:0, 2-18:1) => CoA + triglyceride (1-16:0, 2-18:1, 3-18:1) | cytoplasm | - | ARE1 or ARE2 or DGA1 | -
diacylglycerol acyltransferase (1-16:1, 2-18:1, 3-18:1), ER membrane | oleoyl-CoA + diglyceride (1-16:1, 2-18:1) => CoA + triglyceride (1-16:1, 2-18:1, 3-18:1) | cytoplasm | - | ARE1 or ARE2 or DGA1 | -
diacylglycerol acyltransferase (1-18:0, 2-16:1, 3-18:1), ER membrane | oleoyl-CoA + diglyceride (1-18:0, 2-16:1) => CoA + triglyceride (1-18:0, 2-16:1, 3-18:1) | cytoplasm | - | ARE1 or ARE2 or DGA1 | -
diacylglycerol acyltransferase (1-18:0, 2-18:1, 3-18:1), ER membrane | oleoyl-CoA + diglyceride (1-18:0, 2-18:1) => CoA + triglyceride (1-18:0, 2-18:1, 3-18:1) | cytoplasm | - | ARE1 or ARE2 or DGA1 | -
diacylglycerol acyltransferase (1-18:1, 2-16:1, 3-18:1), ER membrane | oleoyl-CoA + diglyceride (1-18:1, 2-16:1) => CoA + triglyceride (1-18:1, 2-16:1, 3-18:1) | cytoplasm | - | ARE1 or ARE2 or DGA1 | -
diacylglycerol acyltransferase (1-18:1, 2-18:1, 3-18:1), ER membrane | oleoyl-CoA + diglyceride (1-18:1, 2-18:1) => CoA + triglyceride (1-18:1, 2-18:1, 3-18:1) | cytoplasm | - | ARE1 or ARE2 or DGA1 | -
lysoPA phosphatase (16:0), cytoplasm | H2O + 1-acyl-sn-glycerol 3-phosphate (16:0) => 2 H+ + phosphate + 1-monoglyceride (16:0) | cytoplasm | - | PHM8 | -
lysoPA phosphatase (16:1), cytoplasm | H2O + 1-acyl-sn-glycerol 3-phosphate (16:1) => 2 H+ + phosphate + 1-monoglyceride (16:1) | cytoplasm | - | PHM8 | -
lysoPA phosphatase (18:0), cytoplasm | H2O + 1-acyl-sn-glycerol 3-phosphate (18:0) => 2 H+ + phosphate + 1-monoglyceride (18:0) | cytoplasm | - | PHM8 | -
lysoPA phosphatase (18:1), cytoplasm | H2O + 1-acyl-sn-glycerol 3-phosphate (18:1) => 2 H+ + phosphate + 1-monoglyceride (18:1) | cytoplasm | - | PHM8 | -
lysoPA phosphatase (16:0), vacuolar membrane | H2O + 1-acyl-sn-glycerol 3-phosphate (16:0) => phosphate + 2 H+ + 1-monoglyceride (16:0) | cytoplasm | - | DPP1 | -
lysoPA phosphatase (16:1), vacuolar membrane | H2O + 1-acyl-sn-glycerol 3-phosphate (16:1) => phosphate + 2 H+ + 1-monoglyceride (16:1) | cytoplasm | - | DPP1 | -
lysoPA phosphatase (18:0), vacuolar membrane | H2O + 1-acyl-sn-glycerol 3-phosphate (18:0) => phosphate + 2 H+ + 1-monoglyceride (18:0) | cytoplasm | - | DPP1 | -
lysoPA phosphatase (18:1), vacuolar membrane | H2O + 1-acyl-sn-glycerol 3-phosphate (18:1) => phosphate + 2 H+ + 1-monoglyceride (18:1) | cytoplasm | - | DPP1 | -
lysoPA phosphatase (16:0), Golgi membrane | H2O + 1-acyl-sn-glycerol 3-phosphate (16:0) => phosphate + 2 H+ + 1-monoglyceride (16:0) | cytoplasm | - | LPP1 | -
lysoPA phosphatase (16:1), Golgi membrane | H2O + 1-acyl-sn-glycerol 3-phosphate (16:1) => phosphate + 2 H+ + 1-monoglyceride (16:1) | cytoplasm | - | LPP1 | -
lysoPA phosphatase (18:0), Golgi membrane | H2O + 1-acyl-sn-glycerol 3-phosphate (18:0) => phosphate + 2 H+ + 1-monoglyceride (18:0) | cytoplasm | - | LPP1 | -
lysoPA phosphatase (18:1), Golgi membrane | H2O + 1-acyl-sn-glycerol 3-phosphate (18:1) => phosphate + 2 H+ + 1-monoglyceride (18:1) | cytoplasm | - | LPP1 | -
PC phospholipase A2 (1-16:0, 2-16:1), lipid particle | H2O + phosphatidylcholine (1-16:0, 2-16:1) => H+ + palmitoleate + 1-acylglycerophosphocholine (16:0) | cytoplasm | - | TGL4 | -
PC phospholipase A2 (1-16:1, 2-16:1), lipid particle | H2O + phosphatidylcholine (1-16:1, 2-16:1) => H+ + palmitoleate + 1-acylglycerophosphocholine (16:1) | cytoplasm | - | TGL4 | -
PC phospholipase A2 (1-18:0, 2-16:1), lipid particle | H2O + phosphatidylcholine (1-18:0, 2-16:1) => H+ + palmitoleate + 1-acylglycerophosphocholine (18:0) | cytoplasm | - | TGL4 | -
PC phospholipase A2 (1-18:1, 2-16:1), lipid particle | H2O + phosphatidylcholine (1-18:1, 2-16:1) => H+ + palmitoleate + 1-acylglycerophosphocholine (18:1) | cytoplasm | - | TGL4 | -
PC phospholipase A2 (1-16:0, 2-18:1), lipid particle | H2O + phosphatidylcholine (1-16:0, 2-18:1) => H+ + oleate + 1-acylglycerophosphocholine (16:0) | cytoplasm | - | TGL4 | -
PC phospholipase A2 (1-16:1, 2-18:1), lipid particle | H2O + phosphatidylcholine (1-16:1, 2-18:1) => H+ + oleate + 1-acylglycerophosphocholine (16:1) | cytoplasm | - | TGL4 | -
PC phospholipase A2 (1-18:0, 2-18:1), lipid particle | H2O + phosphatidylcholine (1-18:0, 2-18:1) => H+ + oleate + 1-acylglycerophosphocholine (18:0) | cytoplasm | - | TGL4 | -
PC phospholipase A2 (1-18:1, 2-18:1), lipid particle | H2O + phosphatidylcholine (1-18:1, 2-18:1) => H+ + oleate + 1-acylglycerophosphocholine (18:1) | cytoplasm | - | TGL4 | -
PE phospholipase A2 (1-16:0, 2-16:1), lipid particle | H2O + phosphatidylethanolamine (1-16:0, 2-16:1) => H+ + palmitoleate + 1-acylglycerophosphoethanolamine (16:0) | cytoplasm | - | TGL4 | -
lysoPE (1-16:0) oleoyl-CoA acyltransferase, lipid particle | oleoyl-CoA + 1-acylglycerophosphoethanolamine (16:0) => CoA + phosphatidylethanolamine (1-16:0, 2-18:1) | cytoplasm | - | TGL3 | -
PE phospholipase A2 (1-16:0, 2-18:1), lipid particle | H2O + phosphatidylethanolamine (1-16:0, 2-18:1) => H+ + oleate + 1-acylglycerophosphoethanolamine (16:0) | cytoplasm | - | TGL4 | -
PE phospholipase A2 (1-16:1, 2-16:1), lipid particle | H2O + phosphatidylethanolamine (1-16:1, 2-16:1) => H+ + palmitoleate + 1-acylglycerophosphoethanolamine (16:1) | cytoplasm | - | TGL4 | -
lysoPE (1-16:1) oleoyl-CoA acyltransferase, lipid particle | oleoyl-CoA + 1-acylglycerophosphoethanolamine (16:1) => CoA + phosphatidylethanolamine (1-16:1, 2-18:1) | cytoplasm | - | TGL3 | -
PE phospholipase A2 (1-16:1, 2-18:1), lipid particle | H2O + phosphatidylethanolamine (1-16:1, 2-18:1) => H+ + oleate + 1-acylglycerophosphoethanolamine (16:1) | cytoplasm | - | TGL4 | -
PE phospholipase A2 (1-18:0, 2-16:1), lipid particle | H2O + phosphatidylethanolamine (1-18:0, 2-16:1) => H+ + palmitoleate + 1-acylglycerophosphoethanolamine (18:0) | cytoplasm | - | TGL4 | -
lysoPE (1-18:0) oleoyl-CoA acyltransferase, lipid particle | oleoyl-CoA + 1-acylglycerophosphoethanolamine (18:0) => CoA + phosphatidylethanolamine (1-18:0, 2-18:1) | cytoplasm | - | TGL3 | -
PE phospholipase A2 (1-18:0, 2-18:1), lipid particle | H2O + phosphatidylethanolamine (1-18:0, 2-18:1) => H+ + oleate + 1-acylglycerophosphoethanolamine (18:0) | cytoplasm | - | TGL4 | -
PE phospholipase A2 (1-18:1, 2-16:1), lipid particle | H2O + phosphatidylethanolamine (1-18:1, 2-16:1) => H+ + palmitoleate + 1-acylglycerophosphoethanolamine (18:1) | cytoplasm | - | TGL4 | -
lysoPE (1-18:1) oleoyl-CoA acyltransferase, lipid particle | oleoyl-CoA + 1-acylglycerophosphoethanolamine (18:1) => CoA + phosphatidylethanolamine (1-18:1, 2-18:1) | cytoplasm | - | TGL3 | -
PE phospholipase A2 (1-18:1, 2-18:1), lipid particle | H2O + phosphatidylethanolamine (1-18:1, 2-18:1) => H+ + oleate + 1-acylglycerophosphoethanolamine (18:1) | cytoplasm | - | TGL4 | -
acyl-CoA:sn-glycerol-3-phosphate 1-O-acyltransferase | Acyl-CoA + 1-acyl-sn-glycerol 3-phosphate <=> CoA + 1,2-diacyl-sn-glycerol 3-phosphate | cytoplasm | - | ICT1 or LOA1 | -
Glycerol-2-phosphate phosphohydrolase | H2O + glycerol 2-phosphate(2-) => glycerol + phosphate | cytoplasm | - | - | -
glycerol-1-phosphate phosphohydrolase | H2O + glycerol 1-phosphate => glycerol + phosphate | cytoplasm | - | GPP1 or GPP2 | -
PA phosphatase (1-16:0, 2-16:1), vacuolar membrane | phosphatidate (1-16:0, 2-16:1) + H2O => phosphate + diglyceride (1-16:0, 2-16:1) + 2 H+ | cytoplasm | - | DPP1 | -
PA phosphatase (1-16:0, 2-18:1), vacuolar membrane | H2O + phosphatidate (1-16:0, 2-18:1) => phosphate + diglyceride (1-16:0, 2-18:1) + 2 H+ | cytoplasm | - | DPP1 | -
PA phosphatase (1-16:1, 2-16:1), vacuolar membrane | H2O + phosphatidate (1-16:1, 2-16:1) => phosphate + diglyceride (1-16:1, 2-16:1) + 2 H+ | cytoplasm | - | DPP1 | -
PA phosphatase (1-16:1, 2-18:1), vacuolar membrane | H2O + phosphatidate (1-16:1, 2-18:1) => phosphate + diglyceride (1-16:1, 2-18:1) + 2 H+ | cytoplasm | - | DPP1 | -
PA phosphatase (1-18:0, 2-16:1), vacuolar membrane | H2O + phosphatidate (1-18:0, 2-16:1) => phosphate + diglyceride (1-18:0, 2-16:1) + 2 H+ | cytoplasm | - | DPP1 | -
PA phosphatase (1-18:0, 2-18:1), vacuolar membrane | H2O + phosphatidate (1-18:0, 2-18:1) => phosphate + diglyceride (1-18:0, 2-18:1) + 2 H+ | cytoplasm | - | DPP1 | -
PA phosphatase (1-18:1, 2-16:1), vacuolar membrane | H2O + phosphatidate (1-18:1, 2-16:1) => phosphate + diglyceride (1-18:1, 2-16:1) + 2 H+ | cytoplasm | - | DPP1 | -
PA phosphatase (1-18:1, 2-18:1), vacuolar membrane | H2O + phosphatidate (1-18:1, 2-18:1) => phosphate + diglyceride (1-18:1, 2-18:1) + 2 H+ | cytoplasm | - | DPP1 | -
PA phosphatase (1-16:0, 2-16:1), Golgi membrane | phosphatidate (1-16:0, 2-16:1) + H2O => phosphate + diglyceride (1-16:0, 2-16:1) + 2 H+ | cytoplasm | - | LPP1 | -
PA phosphatase (1-16:0, 2-18:1), Golgi membrane | H2O + phosphatidate (1-16:0, 2-18:1) => phosphate + diglyceride (1-16:0, 2-18:1) + 2 H+ | cytoplasm | - | LPP1 | -
PA phosphatase (1-16:1, 2-16:1), Golgi membrane | H2O + phosphatidate (1-16:1, 2-16:1) => phosphate + diglyceride (1-16:1, 2-16:1) + 2 H+ | cytoplasm | - | LPP1 | -
PA phosphatase (1-16:1, 2-18:1), Golgi membrane | H2O + phosphatidate (1-16:1, 2-18:1) => phosphate + diglyceride (1-16:1, 2-18:1) + 2 H+ | cytoplasm | - | LPP1 | -
PA phosphatase (1-18:0, 2-16:1), Golgi membrane | H2O + phosphatidate (1-18:0, 2-16:1) => phosphate + diglyceride (1-18:0, 2-16:1) + 2 H+ | cytoplasm | - | LPP1 | -
PA phosphatase (1-18:0, 2-18:1), Golgi membrane | H2O + phosphatidate (1-18:0, 2-18:1) => phosphate + diglyceride (1-18:0, 2-18:1) + 2 H+ | cytoplasm | - | LPP1 | -
PA phosphatase (1-18:1, 2-16:1), Golgi membrane | H2O + phosphatidate (1-18:1, 2-16:1) => phosphate + diglyceride (1-18:1, 2-16:1) + 2 H+ | cytoplasm | - | LPP1 | -
PA phosphatase (1-18:1, 2-18:1), Golgi membrane | H2O + phosphatidate (1-18:1, 2-18:1) => phosphate + diglyceride (1-18:1, 2-18:1) + 2 H+ | cytoplasm | - | LPP1 | -
diacylglycerol acyltransferase (1-16:0, 2-16:1, 3-16:0), lipid particle | palmitoyl-CoA + diglyceride (1-16:0, 2-16:1) => CoA + triglyceride (1-16:0, 2-16:1, 3-16:0) | cytoplasm | - | DGA1 | -
TAG lipase (1-16:0, 2-16:1, 3-16:0), lipid particle | triglyceride (1-16:0, 2-16:1, 3-16:0) + H2O => H+ + palmitate + diglyceride (1-16:0, 2-16:1) | cytoplasm | - | LDH1 or TGL4 or TGL3 or TGL5 or ATG15 | -
diacylglycerol acyltransferase (1-16:0, 2-16:1, 3-16:1), lipid particle | palmitoleoyl-CoA(4-) + diglyceride (1-16:0, 2-16:1) => CoA + triglyceride (1-16:0, 2-16:1, 3-16:1) | cytoplasm | - | DGA1 | -
TAG lipase (1-16:0, 2-16:1, 3-16:1), lipid particle | triglyceride (1-16:0, 2-16:1, 3-16:1) + H2O => H+ + palmitoleate + diglyceride (1-16:0, 2-16:1) | cytoplasm | - | LDH1 or TGL4 or TGL3 or TGL5 | -
diacylglycerol acyltransferase (1-16:0, 2-16:1, 3-18:0), lipid particle | stearoyl-CoA + diglyceride (1-16:0, 2-16:1) => CoA + triglyceride (1-16:0, 2-16:1, 3-18:0) | cytoplasm | - | DGA1 | -
TAG lipase (1-16:0, 2-16:1, 3-18:0), lipid particle | triglyceride (1-16:0, 2-16:1, 3-18:0) + H2O => H+ + stearate + diglyceride (1-16:0, 2-16:1) | cytoplasm | - | LDH1 or TGL4 or TGL3 or TGL5 | -
diacylglycerol acyltransferase (1-16:0, 2-16:1, 3-18:1), lipid particle | oleoyl-CoA + diglyceride (1-16:0, 2-16:1) => CoA + triglyceride (1-16:0, 2-16:1, 3-18:1) | cytoplasm | - | DGA1 | -
TAG lipase (1-16:0, 2-16:1, 3-18:1), lipid particle | triglyceride (1-16:0, 2-16:1, 3-18:1) + H2O => H+ + oleate + diglyceride (1-16:0, 2-16:1) | cytoplasm | - | LDH1 or TGL4 or TGL3 or TGL5 | -
DAG lipase (1-16:0, 2-16:1), lipid particle | diglyceride (1-16:0, 2-16:1) + H2O => H+ + palmitoleate + 1-monoglyceride (16:0) | cytoplasm | - | TGL3 | -
MAG lipase (1-16:0), lipid particle | H2O + 1-monoglyceride (16:0) => H+ + palmitate + glycerol | cytoplasm | - | YJU3 | -
diacylglycerol acyltransferase (1-16:0, 2-18:1, 3-16:0), lipid particle | palmitoyl-CoA + diglyceride (1-16:0, 2-18:1) => CoA + triglyceride (1-16:0, 2-18:1, 3-16:0) | cytoplasm | - | DGA1 | -
TAG lipase (1-16:0, 2-18:1, 3-16:0), lipid particle | triglyceride (1-16:0, 2-18:1, 3-16:0) + H2O => H+ + palmitate + diglyceride (1-16:0, 2-18:1) | cytoplasm | - | LDH1 or TGL4 or TGL3 or TGL5 | -
diacylglycerol acyltransferase (1-16:0, 2-18:1, 3-16:1), lipid particle | palmitoleoyl-CoA(4-) + diglyceride (1-16:0, 2-18:1) => CoA + triglyceride (1-16:0, 2-18:1, 3-16:1) | cytoplasm | - | DGA1 | -
TAG lipase (1-16:0, 2-18:1, 3-16:1), lipid particle | triglyceride (1-16:0, 2-18:1, 3-16:1) + H2O => H+ + palmitoleate + diglyceride (1-16:0, 2-18:1) | cytoplasm | - | LDH1 or TGL4 or TGL3 or TGL5 | -
diacylglycerol acyltransferase (1-16:0, 2-18:1, 3-18:0), lipid particle | stearoyl-CoA + diglyceride (1-16:0, 2-18:1) => CoA + triglyceride (1-16:0, 2-18:1, 3-18:0) | cytoplasm | - | DGA1 | -
TAG lipase (1-16:0, 2-18:1, 3-18:0), lipid particle | triglyceride (1-16:0, 2-18:1, 3-18:0) + H2O => H+ + stearate + diglyceride (1-16:0, 2-18:1) | cytoplasm | - | LDH1 or TGL4 or TGL3 or TGL5 | -
diacylglycerol acyltransferase (1-16:0, 2-18:1, 3-18:1), lipid particle | oleoyl-CoA + diglyceride (1-16:0, 2-18:1) => CoA + triglyceride (1-16:0, 2-18:1, 3-18:1) | cytoplasm | - | DGA1 | -
TAG lipase (1-16:0, 2-18:1, 3-18:1), lipid particle | triglyceride (1-16:0, 2-18:1, 3-18:1) + H2O => H+ + oleate + diglyceride (1-16:0, 2-18:1) | cytoplasm | - | LDH1 or TGL4 or TGL3 or TGL5 | -
DAG lipase (1-16:0, 2-18:1), lipid particle | diglyceride (1-16:0, 2-18:1) + H2O => H+ + oleate + 1-monoglyceride (16:0) | cytoplasm | - | TGL3 | -
diacylglycerol acyltransferase (1-16:1, 2-16:1, 3-16:0), lipid particle | palmitoyl-CoA + diglyceride (1-16:1, 2-16:1) => CoA + triglyceride (1-16:1, 2-16:1, 3-16:0) | cytoplasm | - | DGA1 | -
TAG lipase (1-16:1, 2-16:1, 3-16:0), lipid particle | triglyceride (1-16:1, 2-16:1, 3-16:0) + H2O => H+ + palmitate + diglyceride (1-16:1, 2-16:1) | cytoplasm | - | LDH1 or TGL4 or TGL3 or TGL5 | -
diacylglycerol acyltransferase (1-16:1, 2-16:1, 3-16:1), lipid particle | palmitoleoyl-CoA(4-) + diglyceride (1-16:1, 2-16:1) => CoA + triglyceride (1-16:1, 2-16:1, 3-16:1) | cytoplasm | - | DGA1 | -
TAG lipase (1-16:1, 2-16:1, 3-16:1), lipid particle | triglyceride (1-16:1, 2-16:1, 3-16:1) + H2O => H+ + palmitoleate + diglyceride (1-16:1, 2-16:1) | cytoplasm | - | LDH1 or TGL4 or TGL3 or TGL5 | -
diacylglycerol acyltransferase (1-16:1, 2-16:1, 3-18:0), lipid particle | stearoyl-CoA + diglyceride (1-16:1, 2-16:1) => CoA + triglyceride (1-16:1, 2-16:1, 3-18:0) | cytoplasm | - | DGA1 | -
TAG lipase (1-16:1, 2-16:1, 3-18:0), lipid particle | triglyceride (1-16:1, 2-16:1, 3-18:0) + H2O => H+ + stearate + diglyceride (1-16:1, 2-16:1) | cytoplasm | - | LDH1 or TGL4 or TGL3 or TGL5 | -
diacylglycerol acyltransferase (1-16:1, 2-16:1, 3-18:1), lipid particle | oleoyl-CoA + diglyceride (1-16:1, 2-16:1) => CoA + triglyceride (1-16:1, 2-16:1, 3-18:1) | cytoplasm | - | DGA1 | -
TAG lipase (1-16:1, 2-16:1, 3-18:1), lipid particle | triglyceride (1-16:1, 2-16:1, 3-18:1) + H2O => H+ + oleate + diglyceride (1-16:1, 2-16:1) | cytoplasm | - | LDH1 or TGL4 or TGL3 or TGL5 | -
DAG lipase (1-16:1, 2-16:1), lipid particle | diglyceride (1-16:1, 2-16:1) + H2O => H+ + palmitoleate + 1-monoglyceride (16:1) | cytoplasm | - | ATG15 or TGL3 | -
MAG lipase (1-16:1), lipid particle | H2O + 1-monoglyceride (16:1) => H+ + palmitoleate + glycerol | cytoplasm | - | YJU3 | -
diacylglycerol acyltransferase (1-16:1, 2-18:1, 3-16:0), lipid particle | palmitoyl-CoA + diglyceride (1-16:1, 2-18:1) => CoA + triglyceride (1-16:1, 2-18:1, 3-16:0) | cytoplasm | - | DGA1 | -
TAG lipase (1-16:1, 2-18:1, 3-16:0), lipid particle | triglyceride (1-16:1, 2-18:1, 3-16:0) + H2O => H+ + palmitate + diglyceride (1-16:1, 2-18:1) | cytoplasm | - | LDH1 or TGL4 or TGL3 or TGL5 | -
diacylglycerol acyltransferase (1-16:1, 2-18:1, 3-16:1), lipid particle | palmitoleoyl-CoA(4-) + diglyceride (1-16:1, 2-18:1) => CoA + triglyceride (1-16:1, 2-18:1, 3-16:1) | cytoplasm | - | DGA1 | -
TAG lipase (1-16:1, 2-18:1, 3-16:1), lipid particle | triglyceride (1-16:1, 2-18:1, 3-16:1) + H2O => H+ + palmitoleate + diglyceride (1-16:1, 2-18:1) | cytoplasm | - | LDH1 or TGL4 or TGL3 or TGL5 | -
diacylglycerol acyltransferase (1-16:1, 2-18:1, 3-18:0), lipid particle | stearoyl-CoA + diglyceride (1-16:1, 2-18:1) => CoA + triglyceride (1-16:1, 2-18:1, 3-18:0) | cytoplasm | - | DGA1 | -
TAG lipase (1-16:1, 2-18:1, 3-18:0), lipid particle | triglyceride (1-16:1, 2-18:1, 3-18:0) + H2O => H+ + stearate + diglyceride (1-16:1, 2-18:1) | cytoplasm | - | LDH1 or TGL4 or TGL3 or TGL5 | -
diacylglycerol acyltransferase (1-16:1, 2-18:1, 3-18:1), lipid particle | oleoyl-CoA + diglyceride (1-16:1, 2-18:1) => CoA + triglyceride (1-16:1, 2-18:1, 3-18:1) | cytoplasm | - | DGA1 | -
TAG lipase (1-16:1, 2-18:1, 3-18:1), lipid particle | triglyceride (1-16:1, 2-18:1, 3-18:1) + H2O => H+ + oleate + diglyceride (1-16:1, 2-18:1) | cytoplasm | - | LDH1 or TGL4 or TGL3 or TGL5 | -
DAG lipase (1-16:1, 2-18:1), lipid particle | diglyceride (1-16:1, 2-18:1) + H2O => H+ + oleate + 1-monoglyceride (16:1) | cytoplasm | - | TGL3 | -
diacylglycerol acyltransferase (1-18:0, 2-16:1, 3-16:0), lipid particle | palmitoyl-CoA + diglyceride (1-18:0, 2-16:1) => CoA + triglyceride (1-18:0, 2-16:1, 3-16:0) | cytoplasm | - | DGA1 | -
TAG lipase (1-18:0, 2-16:1, 3-16:0), lipid particle | triglyceride (1-18:0, 2-16:1, 3-16:0) + H2O => H+ + palmitate + diglyceride (1-18:0, 2-16:1) | cytoplasm | - | LDH1 or TGL4 or TGL3 or TGL5 | -
diacylglycerol acyltransferase (1-18:0, 2-16:1, 3-16:1), lipid particle | palmitoleoyl-CoA(4-) + diglyceride (1-18:0, 2-16:1) => CoA + triglyceride (1-18:0, 2-16:1, 3-16:1) | cytoplasm | - | DGA1 | -
TAG lipase (1-18:0, 2-16:1, 3-16:1), lipid particle | triglyceride (1-18:0, 2-16:1, 3-16:1) + H2O => H+ + palmitoleate + diglyceride (1-18:0, 2-16:1) | cytoplasm | - | LDH1 or TGL4 or TGL3 or TGL5 | -
diacylglycerol acyltransferase (1-18:0, 2-16:1, 3-18:0), lipid particle | stearoyl-CoA + diglyceride (1-18:0, 2-16:1) => CoA + triglyceride (1-18:0, 2-16:1, 3-18:0) | cytoplasm | - | DGA1 | -
TAG lipase (1-18:0, 2-16:1, 3-18:0), lipid particle | triglyceride (1-18:0, 2-16:1, 3-18:0) + H2O => H+ + stearate + diglyceride (1-18:0, 2-16:1) | cytoplasm | - | LDH1 or TGL4 or TGL3 or TGL5 | -
diacylglycerol acyltransferase (1-18:0, 2-16:1, 3-18:1), lipid particle | oleoyl-CoA + diglyceride (1-18:0, 2-16:1) => CoA + triglyceride (1-18:0, 2-16:1, 3-18:1) | cytoplasm | - | DGA1 | -
TAG lipase (1-18:0, 2-16:1, 3-18:1), lipid particle | triglyceride (1-18:0, 2-16:1, 3-18:1) + H2O => H+ + oleate + diglyceride (1-18:0, 2-16:1) | cytoplasm | - | LDH1 or TGL4 or TGL3 or TGL5 | -
DAG lipase (1-18:0, 2-16:1), lipid particle | diglyceride (1-18:0, 2-16:1) + H2O => H+ + palmitoleate + 1-monoglyceride (18:0) | cytoplasm | - | TGL3 | -
MAG lipase (1-18:0), lipid particle | H2O + 1-monoglyceride (18:0) => H+ + stearate + glycerol | cytoplasm | - | YJU3 | -
diacylglycerol acyltransferase (1-18:0, 2-18:1, 3-16:0), lipid particle | palmitoyl-CoA + diglyceride (1-18:0, 2-18:1) => CoA + triglyceride (1-18:0, 2-18:1, 3-16:0) | cytoplasm | - | DGA1 | -
TAG lipase (1-18:0, 2-18:1, 3-16:0), lipid particle | triglyceride (1-18:0, 2-18:1, 3-16:0) + H2O => H+ + palmitate + diglyceride (1-18:0, 2-18:1) | cytoplasm | - | LDH1 or TGL4 or TGL3 or TGL5 | -
diacylglycerol acyltransferase (1-18:0, 2-18:1, 3-16:1), lipid particle | palmitoleoyl-CoA(4-) + diglyceride (1-18:0, 2-18:1) => CoA + triglyceride (1-18:0, 2-18:1, 3-16:1) | cytoplasm | - | DGA1 | -
TAG lipase (1-18:0, 2-18:1, 3-16:1), lipid particle | triglyceride (1-18:0, 2-18:1, 3-16:1) + H2O => H+ + palmitoleate + diglyceride (1-18:0, 2-18:1) | cytoplasm | - | LDH1 or TGL4 or TGL3 or TGL5 | -
diacylglycerol acyltransferase (1-18:0, 2-18:1, 3-18:0), lipid particle | stearoyl-CoA + diglyceride (1-18:0, 2-18:1) => CoA + triglyceride (1-18:0, 2-18:1, 3-18:0) | cytoplasm | - | DGA1 | -
TAG lipase (1-18:0, 2-18:1, 3-18:0), lipid particle | triglyceride (1-18:0, 2-18:1, 3-18:0) + H2O => H+ + stearate + diglyceride (1-18:0, 2-18:1) | cytoplasm | - | LDH1 or TGL4 or TGL3 or TGL5 | -
diacylglycerol acyltransferase (1-18:0, 2-18:1, 3-18:1), lipid particle | oleoyl-CoA + diglyceride (1-18:0, 2-18:1) => CoA + triglyceride (1-18:0, 2-18:1, 3-18:1) | cytoplasm | - | DGA1 | -
TAG lipase (1-18:0, 2-18:1, 3-18:1), lipid particle | triglyceride (1-18:0, 2-18:1, 3-18:1) + H2O => H+ + oleate + diglyceride (1-18:0, 2-18:1) | cytoplasm | - | LDH1 or TGL4 or TGL3 or TGL5 | -
DAG lipase (1-18:0, 2-18:1), lipid particle | diglyceride (1-18:0, 2-18:1) + H2O => H+ + oleate + 1-monoglyceride (18:0) | cytoplasm | - | TGL3 | -
diacylglycerol acyltransferase (1-18:1, 2-16:1, 3-16:0), lipid particle | palmitoyl-CoA + diglyceride (1-18:1, 2-16:1) => CoA + triglyceride (1-18:1, 2-16:1, 3-16:0) | cytoplasm | - | DGA1 | -
TAG lipase (1-18:1, 2-16:1, 3-16:0), lipid particle | triglyceride (1-18:1, 2-16:1, 3-16:0) + H2O => H+ + palmitate + diglyceride (1-18:1, 2-16:1) | cytoplasm | - | LDH1 or TGL4 or TGL3 or TGL5 | -
diacylglycerol acyltransferase (1-18:1, 2-16:1, 3-16:1), lipid particle | palmitoleoyl-CoA(4-) + diglyceride (1-18:1, 2-16:1) => CoA + triglyceride (1-18:1, 2-16:1, 3-16:1) | cytoplasm | - | DGA1 | -
TAG lipase (1-18:1, 2-16:1, 3-16:1), lipid particle | triglyceride (1-18:1, 2-16:1, 3-16:1) + H2O => H+ + palmitoleate + diglyceride (1-18:1, 2-16:1) | cytoplasm | - | LDH1 or TGL4 or TGL3 or TGL5 | -
diacylglycerol acyltransferase (1-18:1, 2-16:1, 3-18:0), lipid particle | stearoyl-CoA + diglyceride (1-18:1, 2-16:1) => CoA + triglyceride (1-18:1, 2-16:1, 3-18:0) | cytoplasm | - | DGA1 | -
TAG lipase (1-18:1, 2-16:1, 3-18:0), lipid particle | triglyceride (1-18:1, 2-16:1, 3-18:0) + H2O => H+ + stearate + diglyceride (1-18:1, 2-16:1) | cytoplasm | - | LDH1 or TGL4 or TGL3 or TGL5 | -
diacylglycerol acyltransferase (1-18:1, 2-16:1, 3-18:1), lipid particle | oleoyl-CoA + diglyceride (1-18:1, 2-16:1) => CoA + triglyceride (1-18:1, 2-16:1, 3-18:1) | cytoplasm | - | DGA1 | -
TAG lipase (1-18:1, 2-16:1, 3-18:1), lipid particle | triglyceride (1-18:1, 2-16:1, 3-18:1) + H2O => H+ + oleate + diglyceride (1-18:1, 2-16:1) | cytoplasm | - | LDH1 or TGL4 or TGL3 or TGL5 | -
DAG lipase (1-18:1, 2-16:1), lipid particle | diglyceride (1-18:1, 2-16:1) + H2O => H+ + palmitoleate + 1-monoglyceride (18:1) | cytoplasm | - | TGL3 | -
MAG lipase (1-18:1), lipid particle | H2O + 1-monoglyceride (18:1) => H+ + oleate + glycerol | cytoplasm | - | YJU3 | -
diacylglycerol acyltransferase (1-18:1, 2-18:1, 3-16:0), lipid particle | palmitoyl-CoA + diglyceride (1-18:1, 2-18:1) => CoA + triglyceride (1-18:1, 2-18:1, 3-16:0) | cytoplasm | - | DGA1 | -
TAG lipase (1-18:1, 2-18:1, 3-16:0), lipid particle | triglyceride (1-18:1, 2-18:1, 3-16:0) + H2O => H+ + palmitate + diglyceride (1-18:1, 2-18:1) | cytoplasm | - | LDH1 or TGL4 or TGL3 or TGL5 | -
diacylglycerol acyltransferase (1-18:1, 2-18:1, 3-16:1), lipid particle | palmitoleoyl-CoA(4-) + diglyceride (1-18:1, 2-18:1) => CoA + triglyceride (1-18:1, 2-18:1, 3-16:1) | cytoplasm | - | DGA1 | -
TAG lipase (1-18:1, 2-18:1, 3-16:1), lipid particle | triglyceride (1-18:1, 2-18:1, 3-16:1) + H2O => H+ + palmitoleate + diglyceride (1-18:1, 2-18:1) | cytoplasm | - | LDH1 or TGL4 or TGL3 or TGL5 | -
diacylglycerol acyltransferase (1-18:1, 2-18:1, 3-18:0), lipid particle | stearoyl-CoA + diglyceride (1-18:1, 2-18:1) => CoA + triglyceride (1-18:1, 2-18:1, 3-18:0) | cytoplasm | - | DGA1 | -
TAG lipase (1-18:1, 2-18:1, 3-18:0), lipid particle | triglyceride (1-18:1, 2-18:1, 3-18:0) + H2O => H+ + stearate + diglyceride (1-18:1, 2-18:1) | cytoplasm | - | LDH1 or TGL4 or TGL3 or TGL5 | -
diacylglycerol acyltransferase (1-18:1, 2-18:1, 3-18:1), lipid particle | oleoyl-CoA + diglyceride (1-18:1, 2-18:1) => CoA + triglyceride (1-18:1, 2-18:1, 3-18:1) | cytoplasm | - | DGA1 | -
TAG lipase (1-18:1, 2-18:1, 3-18:1), lipid particle | triglyceride (1-18:1, 2-18:1, 3-18:1) + H2O => H+ + oleate + diglyceride (1-18:1, 2-18:1) | cytoplasm | - | LDH1 or TGL4 or TGL3 or TGL5 | -
DAG lipase (1-18:1, 2-18:1), lipid particle | diglyceride (1-18:1, 2-18:1) + H2O => H+ + oleate + 1-monoglyceride (18:1) | cytoplasm | - | TGL3 | -
DGPP phosphatase (1-16:0, 2-16:1), vacuolar membrane | H2O + 1,2-diacylglycerol 3-diphosphate (1-16:0, 2-16:1) => phosphatidate (1-16:0, 2-16:1) + phosphate + 2 H+ | cytoplasm | - | DPP1 | -
PA kinase (1-16:0, 2-16:1), vacuolar membrane | phosphatidate (1-16:0, 2-16:1) + H+ + ATP <=> ADP + 1,2-diacylglycerol 3-diphosphate (1-16:0, 2-16:1) | cytoplasm | - | - | -
DGPP phosphatase (1-16:1, 2-16:1), vacuolar membrane | H2O + 1,2-diacylglycerol 3-diphosphate (1-16:1, 2-16:1) => phosphate + phosphatidate (1-16:1, 2-16:1) + 2 H+ | cytoplasm | - | DPP1 | -
PA kinase (1-16:1, 2-16:1), vacuolar membrane | phosphatidate (1-16:1, 2-16:1) + H+ + ATP <=> ADP + 1,2-diacylglycerol 3-diphosphate (1-16:1, 2-16:1) | cytoplasm | - | - | -
DGPP phosphatase (1-18:0, 2-16:1), vacuolar membrane | H2O + 1,2-diacylglycerol 3-diphosphate (1-18:0, 2-16:1) => phosphate + phosphatidate (1-18:0, 2-16:1) + 2 H+ | cytoplasm | - | DPP1 | -
PA kinase (1-18:0, 2-16:1), vacuolar membrane | phosphatidate (1-18:0, 2-16:1) + H+ + ATP <=> ADP + 1,2-diacylglycerol 3-diphosphate (1-18:0, 2-16:1) | cytoplasm | - | - | -
DGPP phosphatase (1-18:1, 2-16:1), vacuolar membrane | H2O + 1,2-diacylglycerol 3-diphosphate (1-18:1, 2-16:1) => phosphate + phosphatidate (1-18:1, 2-16:1) + 2 H+ | cytoplasm | - | DPP1 | -
PA kinase (1-18:1, 2-16:1), vacuolar membrane | phosphatidate (1-18:1, 2-16:1) + H+ + ATP <=> ADP + 1,2-diacylglycerol 3-diphosphate (1-18:1, 2-16:1) | cytoplasm | - | - | -
DGPP phosphatase (1-16:0, 2-18:1), vacuolar membrane | H2O + 1,2-diacylglycerol 3-diphosphate (1-16:0, 2-18:1) => phosphate + phosphatidate (1-16:0, 2-18:1) + 2 H+ | cytoplasm | - | DPP1 | -
PA kinase (1-16:0, 2-18:1), vacuolar membrane | phosphatidate (1-16:0, 2-18:1) + H+ + ATP <=> ADP + 1,2-diacylglycerol 3-diphosphate (1-16:0, 2-18:1) | cytoplasm | - | - | -
DGPP phosphatase (1-16:1, 2-18:1), vacuolar membrane | H2O + 1,2-diacylglycerol 3-diphosphate (1-16:1, 2-18:1) => phosphate + phosphatidate (1-16:1, 2-18:1) + 2 H+ | cytoplasm | - | DPP1 | -
PA kinase (1-16:1, 2-18:1), vacuolar membrane | phosphatidate (1-16:1, 2-18:1) + H+ + ATP <=> ADP + 1,2-diacylglycerol 3-diphosphate (1-16:1, 2-18:1) | cytoplasm | - | - | -
DGPP phosphatase (1-18:0, 2-18:1), vacuolar membrane | H2O + 1,2-diacylglycerol 3-diphosphate (1-18:0, 2-18:1) => phosphate + phosphatidate (1-18:0, 2-18:1) + 2 H+ | cytoplasm | - | DPP1 | -
PA kinase (1-18:0, 2-18:1), vacuolar membrane | phosphatidate (1-18:0, 2-18:1) + H+ + ATP <=> ADP + 1,2-diacylglycerol 3-diphosphate (1-18:0, 2-18:1) | cytoplasm | - | - | -
DGPP phosphatase (1-18:1, 2-18:1), vacuolar membrane | H2O + 1,2-diacylglycerol 3-diphosphate (1-18:1, 2-18:1) => phosphate + phosphatidate (1-18:1, 2-18:1) + 2 H+ | cytoplasm | - | DPP1 | -
PA kinase (1-18:1, 2-18:1), vacuolar membrane | phosphatidate (1-18:1, 2-18:1) + H+ + ATP <=> ADP + 1,2-diacylglycerol 3-diphosphate (1-18:1, 2-18:1) | cytoplasm | - | - | -
DGPP phosphatase (1-16:0, 2-16:1), Golgi membrane | H2O + 1,2-diacylglycerol 3-diphosphate (1-16:0, 2-16:1) => phosphatidate (1-16:0, 2-16:1) + phosphate + 2 H+ | cytoplasm | - | LPP1 | -
PA kinase (1-16:0, 2-16:1), Golgi membrane | phosphatidate (1-16:0, 2-16:1) + H+ + ATP <=> ADP + 1,2-diacylglycerol 3-diphosphate (1-16:0, 2-16:1) | cytoplasm | - | - | -
DGPP phosphatase (1-16:1, 2-16:1), Golgi membrane | H2O + 1,2-diacylglycerol 3-diphosphate (1-16:1, 2-16:1) => phosphate + phosphatidate (1-16:1, 2-16:1) + 2 H+ | cytoplasm | - | LPP1 | -
PA kinase (1-16:1, 2-16:1), Golgi membrane | phosphatidate (1-16:1, 2-16:1) + H+ + ATP <=> ADP + 1,2-diacylglycerol 3-diphosphate (1-16:1, 2-16:1) | cytoplasm | - | - | -
DGPP phosphatase (1-18:0, 2-16:1), Golgi membrane | H2O + 1,2-diacylglycerol 3-diphosphate (1-18:0, 2-16:1) => phosphate + phosphatidate (1-18:0, 2-16:1) + 2 H+ | cytoplasm | - | LPP1 | -
PA kinase (1-18:0, 2-16:1), Golgi membrane | phosphatidate (1-18:0, 2-16:1) + H+ + ATP <=> ADP + 1,2-diacylglycerol 3-diphosphate (1-18:0, 2-16:1) | cytoplasm | - | - | -
DGPP phosphatase (1-18:1, 2-16:1), Golgi membrane | H2O + 1,2-diacylglycerol 3-diphosphate (1-18:1, 2-16:1) => phosphate + phosphatidate (1-18:1, 2-16:1) + 2 H+ | cytoplasm | - | LPP1 | -
PA kinase (1-18:1, 2-16:1), Golgi membrane | phosphatidate (1-18:1, 2-16:1) + H+ + ATP <=> ADP + 1,2-diacylglycerol 3-diphosphate (1-18:1, 2-16:1) | cytoplasm | - | - | -
DGPP phosphatase (1-16:0, 2-18:1), Golgi membrane | H2O + 1,2-diacylglycerol 3-diphosphate (1-16:0, 2-18:1) => phosphate + phosphatidate (1-16:0, 2-18:1) + 2 H+ | cytoplasm | - | LPP1 | -
PA kinase (1-16:0, 2-18:1), Golgi membrane | phosphatidate (1-16:0, 2-18:1) + H+ + ATP <=> ADP + 1,2-diacylglycerol 3-diphosphate (1-16:0, 2-18:1) | cytoplasm | - | - | -
DGPP phosphatase (1-16:1, 2-18:1), Golgi membrane | H2O + 1,2-diacylglycerol 3-diphosphate (1-16:1, 2-18:1) => phosphate + phosphatidate (1-16:1, 2-18:1) + 2 H+ | cytoplasm | - | LPP1 | -
PA kinase (1-16:1, 2-18:1), Golgi membrane | phosphatidate (1-16:1, 2-18:1) + H+ + ATP <=> ADP + 1,2-diacylglycerol 3-diphosphate (1-16:1, 2-18:1) | cytoplasm | - | - | -
DGPP phosphatase (1-18:0, 2-18:1), Golgi membrane | H2O + 1,2-diacylglycerol 3-diphosphate (1-18:0, 2-18:1) => phosphate + phosphatidate (1-18:0, 2-18:1) + 2 H+ | cytoplasm | - | LPP1 | -
PA kinase (1-18:0, 2-18:1), Golgi membrane | phosphatidate (1-18:0, 2-18:1) + H+ + ATP <=> ADP + 1,2-diacylglycerol 3-diphosphate (1-18:0, 2-18:1) | cytoplasm | - | - | -
DGPP phosphatase (1-18:1, 2-18:1), Golgi membrane | H2O + 1,2-diacylglycerol 3-diphosphate (1-18:1, 2-18:1) => phosphate + phosphatidate (1-18:1, 2-18:1) + 2 H+ | cytoplasm | - | LPP1 | -
PA kinase (1-18:1, 2-18:1), Golgi membrane | phosphatidate (1-18:1, 2-18:1) + H+ + ATP <=> ADP + 1,2-diacylglycerol 3-diphosphate (1-18:1, 2-18:1) | cytoplasm | - | - | -

Subsystem: Glycerolipid metabolism